Geraniol degradation in Variovorax paradoxus (strain S110)
Subsystem of Path2Models BMID000000140234, a genome-scale metabolic model of Variovorax paradoxus (strain S110). It holds 13 reactions and 23 genes.
The model assigns no subsystems; reactions are grouped by the KEGG pathway of their KEGG reaction, so a group may be only a fragment of its pathway. Arrows are two-way because the pipeline did not curate directions.

1. 3-methylcrotonyl-CoA:acetyl-CoA C-acyltransferase, EC 2.3.1.16
   CoA + 5-methyl-3-oxo-4-hexenoyl-CoA <-> acetyl-CoA(4-) + 3-methylbut-2-enoyl-CoA  (intracellular)
   Genes: Vapar_0814 or Vapar_3455
   KEGG R08095

2. 7-methyl-3-oxo-6-octenoyl-CoA:acetyl-CoA C-acyltransferase, EC 2.3.1.-, 2.3.1.16
   CoA + 7-methyl-3-oxooct-6-enoyl-CoA OK <-> acetyl-CoA(4-) + 5-methylhex-4-enoyl-CoA  (intracellular)
   Genes: Vapar_0814 or Vapar_3455
   KEGG R08091

3. R08092, EC 1.3.99.-
   FADH2 + (2E)-5-methylhexa-2,4-dienoyl-CoA <-> 5-methylhex-4-enoyl-CoA + FAD  (intracellular)
   Genes: Vapar_0842 or Vapar_1273 or Vapar_1274 or Vapar_3372 or Vapar_4282 or Vapar_4730
   KEGG R08092

4. Geranoyl-CoA:carbon-dioxide ligase (ADP-forming), EC 6.4.1.5
   2 H(+) + 3-(4-methylpent-3-en-1-yl)pent-2-enedioyl-CoA + ADP + phosphate <-> ATP + bicarbonate + Geranoyl-CoA  (intracellular)
   Genes: Vapar_0326 or Vapar_0327
   KEGG R03494

5. R08089, EC 1.3.99.-
   AH2 + Geranoyl-CoA <-> citronellyll-CoA + an oxidized electron acceptor  (intracellular)
   Genes: Vapar_0324
   KEGG R08089

6. 3-hydroxy-5-methylhex-4-enoyl-CoA hydro-lyase, EC 4.2.1.-, 4.2.1.17
   H2O + (2E)-5-methylhexa-2,4-dienoyl-CoA <-> 3-hydroxy-5-methylhex-4-enoyl-CoA  (intracellular)
   Genes: Vapar_1778 or Vapar_3643 or Vapar_4646 or Vapar_5498 or Vapar_5872 or Vapar_5874
   KEGG R08093

7. 3-hydroxy-5-methylhex-4-enoyl-CoA:NAD+ oxidoreductase, EC 1.1.1.35
   H(+) + NADH(2-) + 5-methyl-3-oxo-4-hexenoyl-CoA <-> 3-hydroxy-5-methylhex-4-enoyl-CoA + NAD(+)  (intracellular)
   Genes: Vapar_5874
   KEGG R08094

8. R08087, EC 1.2.1.-
   H2O + (R)-(+)-citronellal + NAD(+) <-> H(+) + H(+) + NADH(2-) + citronellate  (intracellular)
   Genes: Vapar_0325
   KEGG R08087

9. R08096, EC 1.2.1.-
   H2O + (S)-(-)-citronellal + NAD(+) <-> H(+) + H(+) + NADH(2-) + citronellate  (intracellular)
   Genes: Vapar_0325
   KEGG R08096

10. alcohol dehydrogenase [NAD(P)+], EC 1.1.1.-
   (R)-(+)-citronellol + NAD(+) <-> H(+) + NADH(2-) + (R)-(+)-citronellal  (intracellular)
   Genes: Vapar_0325
   KEGG R10125

11. R08084, EC 1.1.1.183
   H(+) + (R)-(+)-citronellal + NADPH <-> NADP(+) + (R)-(+)-citronellol  (intracellular)
   Genes: Vapar_0325
   KEGG R08084

12. alcohol dehydrogenase [NAD(P)+], EC 1.1.1.-
   H(+) + NADH(2-) + (S)-(-)-citronellal <-> NAD(+) + (S)-(-)-citronellol  (intracellular)
   Genes: Vapar_0325
   KEGG R10126

13. 3-hydroxy-3-(4-methylpent-3-en-1-yl)glutaryl-CoA acetate-lyase (7-methyl-3-oxooct-6-enoyl-CoA-forming), EC 4.1.3.26, 4.1.3.4
   4 H(+) + acetate + 7-methyl-3-oxooct-6-enoyl-CoA OK <-> 4 H(+) + 3-hydroxy-3-(4-methylpent-3-en-1-yl)glutaryl-CoA(5-)  (intracellular)
   Genes: Vapar_0455 or Vapar_1756 or Vapar_2773 or Vapar_3267 or Vapar_4710
   KEGG R08090